One subsystem of AGORA2 Lachnoclostridium nov ERR2230109, a genome-scale metabolic model of Lachnoclostridium nov ERR2230109, version 2.01: 9 reactions and 4 genes.
Reactions are grouped by the subsystem they have in other AGORA2 strains.

reaction | equation | compartment | EC | gene rule | PMID
Amylomaltase (maltotriose) | Maltose + maltotriose -> D-glucose + Maltotetraose | cytoplasm | 2.4.1.25 | ERR2230109.contigs.RAST.CDS.1500 | -
beta-glucosidase (methyl-alpha-D-glucoside) | H2O + alpha-Methyl-D-glucoside <-> D-glucose + methanol | cytoplasm | 3.2.1.21 | ERR2230109.contigs.RAST.CDS.601 | -
beta-glucosidase | H2O + beta-Methylglucoside <-> D-glucose + methanol | cytoplasm | 3.2.1.21 | ERR2230109.contigs.RAST.CDS.601 | -
Amylomaltase (maltotetraose) | Maltose + Maltotetraose -> D-glucose + maltopentaose | cytoplasm | 2.4.1.25 | ERR2230109.contigs.RAST.CDS.1500 | -
Amylomaltase (maltopentaose) | Maltose + maltopentaose -> D-glucose + Maltohexaose | cytoplasm | 2.4.1.25 | ERR2230109.contigs.RAST.CDS.1500 | -
Amylomaltase (maltohexaose) | Maltose + Maltohexaose -> D-glucose + maltoheptaose | cytoplasm | 2.4.1.25 | ERR2230109.contigs.RAST.CDS.1500 | -
1,4-beta-D-Glucan glucohydrolase | cellobiose + H2O -> 2 D-glucose | cytoplasm | 3.2.1.21 | ERR2230109.contigs.RAST.CDS.601 | -
glycogen synthase (ADPGlc) | ADP alpha-D-glucoside(2-) -> ADP + Glycogen + H+ | cytoplasm | 2.4.1.21 | ERR2230109.contigs.RAST.CDS.2665 | -
glycogen phosphorylase | Glycogen + phosphate -> D-Glucose 1-phosphate | cytoplasm | - | ERR2230109.contigs.RAST.CDS.127 | -

Genes: ERR2230109.contigs.RAST.CDS.1500, ERR2230109.contigs.RAST.CDS.601, ERR2230109.contigs.RAST.CDS.127, ERR2230109.contigs.RAST.CDS.2665

Subsystem: Starch and sucrose metabolism